NparisiiERTm1 (maureencarey/paradigm), a genome-scale metabolic model of an organism or community that the file does not name: subsystems with one or two reactions
The model file names no subsystems; reactions are grouped by the subsystem or pathway that their identifiers have in BiGG, VMH, KEGG or MetaCyc, so a group may be only a fragment of its pathway.

Biomass and maintenance functions
1. Nucleoside-triphosphatase (ATP) (NTP1), EC 3.6.3.3, 3.6.3.38, 3.6.3.28, 3.6.3.21, 3.6.3.32, 3.6.3.34, 3.6.3.31, 3.6.3.20, 3.6.3.47, 3.6.3.41, 3.6.4.3, 3.6.4.7, 3.6.3.51, 3.6.4.1, 3.6.4.11, 3.6.3.6, 3.6.3.26, 3.6.3.7, 3.6.3.4, 3.6.3.49, 3.6.4.6, 3.6.4.9, 3.6.3.11, 3.6.1.3, 3.6.3.22, 3.6.3.5, 3.6.3.29, 3.6.3.18, 3.6.3.42, 3.6.3.17, 3.6.3.44, 3.6.3.19, 3.6.3.2, 3.6.3.25, 3.6.3.14, 3.6.4.8, 3.6.3.43, 3.6.3.30, 3.6.3.23, 3.6.3.8, 3.6.3.37, 3.6.3.15, 3.6.3.48, 3.6.3.36, 3.6.3.12, 3.6.4.4, 3.6.3.27, 3.6.3.24, 3.6.3.52, 3.6.3.1, 3.6.4.5, 3.6.3.54, 3.6.3.39, 3.6.1.8, 3.6.4.13, 3.6.3.10, 3.6.3.16, 3.6.1.15, 3.6.1.5, 3.6.4.2, 3.6.3.33, 3.6.3.50, 3.6.3.35, 3.6.4.12, 3.6.3.9, 3.6.3.40, 3.6.4.10, 3.6.3.53, 3.6.3.46
   ATP + H2O -> ADP + H+ + Phosphate  (cytoplasm)
   Genes: NEPG_01248-t26_1-p1 or NEPG_00837-t26_1-p1 or NEPG_00376-t26_1-p1 or NEPG_00772-t26_1-p1 or NEPG_00065-t26_1-p1
2. ATP maintenance requirement (ATPM), EC 3.6.3.3, 3.6.3.38, 3.6.3.28, 3.6.3.21, 3.6.3.32, 3.6.3.34, 3.6.3.31, 3.6.3.20, 3.6.3.47, 3.6.3.41, 3.6.4.3, 3.6.4.7, 3.6.3.51, 3.6.4.1, 3.6.4.11, 3.6.3.6, 3.6.3.26, 3.6.3.7, 3.6.3.4, 3.6.3.49, 3.6.4.6, 3.6.4.9, 3.6.3.11, 3.6.1.3, 3.6.3.22, 3.6.3.5, 3.6.3.29, 3.6.3.18, 3.6.3.42, 3.6.3.17, 3.6.3.44, 3.6.3.19, 3.6.3.2, 3.6.3.25, 3.6.3.14, 3.6.4.8, 3.6.3.43, 3.6.3.30, 3.6.3.23, 3.6.3.8, 3.6.3.37, 3.6.3.15, 3.6.3.48, 3.6.3.36, 3.6.3.12, 3.6.4.4, 3.6.3.27, 3.6.3.24, 3.6.3.52, 3.6.3.1, 3.6.4.5, 3.6.3.54, 3.6.3.39, 3.6.1.8, 3.6.4.13, 3.6.3.10, 3.6.3.16, 3.6.1.15, 3.6.1.5, 3.6.4.2, 3.6.3.33, 3.6.3.50, 3.6.3.35, 3.6.4.12, 3.6.3.9, 3.6.3.40, 3.6.4.10, 3.6.3.53, 3.6.3.46
   ATP + H2O -> ADP + H+ + Phosphate  (cytoplasm)
   Genes: NEPG_00376 or NEPG_00713 or NEPG_00772 or NEPG_01326 or NEPG_01395 or NEPG_01731 or NEPG_01836

Folate Metabolism
1. Tetrahydrofolate aminomethyltransferase (THFAT), EC 2.1.2.10
   H2O + 5,10-Methenyltetrahydrofolate -> 5-Formyltetrahydrofolate + H+  (cytoplasm)
   Genes: NEPG_02070-t26_1-p1

Aminosugars metabolism
1. N acetylglucosamine 6 phosphate synthase (ACGAM6PS), EC 2.3.1.4
   Acetyl-CoA + D-Glucosamine 6-phosphate -> N-Acetyl-D-glucosamine 6-phosphate + CoA + H+  (cytoplasm)
   Genes: NEPG_00353-t26_1-p1
2. Phosphoacetylglucosamine mutase (ACGAMPM), EC 5.4.2.3
   N-Acetyl-D-glucosamine 6-phosphate -> N-Acetyl-D-glucosamine 1-phosphate  (cytoplasm)
   Genes: NEPG_02089-t26_1-p1

Cholesterol metabolism
1. Cytochrome P450 lanosterol 14 alpha demethylase  NADP (LNS14DM)
   2 H+ + Lanosterol + 3 NADPH + 3 O2 -> 4 4 dimethylcholesta 8 14 24 trienol + Formate + 4 H2O + 3 NADP+  (cytoplasm)
   Genes: NEPG_01163-t26_1-p1
2. Squalene monooxygenase (SMO), EC 1.14.13.132, 1.14.14.17, 1.14.99.7
   H+ + NADPH + O2 + Squalene -> S Squalene 2 3 epoxide + H2O + NADP+  (cytoplasm)

Tyrosine, Tryptophan, and Phenylalanine Metabolism
1. N formyltyrosine oxidase (NFTYROX)
   2 N Formyl L tyrosine + H+ + NADPH -> N N bisformyl dityrosine + NADP+  (cytoplasm)
   Genes: NEPG_01163-t26_1-p1
2. Anthranilate phosphoribosyltransferase (ANPRT), EC 2.4.2.18
   Anthranilate + 5-Phospho-alpha-D-ribose 1-diphosphate -> Diphosphate + N-(5-Phospho-D-ribosyl)anthranilate  (cytoplasm)
   Genes: NEPG_00790

Teichoic acid biosynthesis
1. Glycerol-3-phosphate cytidylyltransferase (G3PCT), EC 2.7.7.39
   CTP + Glycerol 3-phosphate + H+ -> CDPglycerol + Diphosphate  (cytoplasm)
   Genes: NEPG_02401-t26_1-p1

Gluconeogenesis
1. Pyruvate dehydrogenase (lipoamide) (PDHa), EC 1.2.4.1
   H+ + Lipoamide + Pyruvate -> S-Acetyldihydrolipoamide + CO2  (cytoplasm)
   Genes: NEPG_00402-t26_1-p1 or NEPG_02056-t26_1-p1

Glycerolipid Synthesis
1. DASYN HP (DASYN_HP), EC 2.7.7.41
   CTP + H+ + Phosphatidic acid Hp specific -> CDP-Diacylglycerol Hp specific + Diphosphate  (cytoplasm)
   Genes: NEPG_00119-t26_1-p1

Redox Metabolism
1. FRDO2r, EC 1.18.1.6
   Reduced adrenal ferredoxin + 2 NADP+ -> Oxidized adrenal ferredoxin + 2 NADPH  (cytoplasm)
   Genes: NEPG_00345-t26_1-p1
2. FRDO3r
   Reduced adrenal ferredoxin + 2 NAD+ -> Oxidized adrenal ferredoxin + 2 NADH  (cytoplasm)
   Genes: NEPG_00345-t26_1-p1

Cofactor recycling
1. Ferrocytochrome b5 recycle, cytosol (CY_focytb5_c)
   Ferricytochrome b5 -> Ferrocytochrome b5  (cytoplasm)
   Genes: NEPG_00838-t26_1-p1

Amino sugar and nucleotide sugar metabolism
1. D-glucosamine-6-phosphate aminohydrolase (ketol isomerizing) (G6PDA_1), EC 3.5.99.6
   D-Glucosamine 6-phosphate + H2O -> Beta-D-Fructose 6-phosphate + Ammonium  (cytoplasm)
   Genes: NEPG_01787-t26_1-p1
2. L-glutamine:D-fructose-6-phosphate isomerase (deaminating) (GF6PTA_1), EC 2.6.1.16
   Beta-D-Fructose 6-phosphate + L-Glutamine -> D-Glucosamine 6-phosphate + L-Glutamate  (cytoplasm)
   Genes: NEPG_02257-t26_1-p1

Fatty Acid Degradation
1. Fatty acid  CoA ligase  octadecanoate (FACOAL180_2), EC 6.2.1.3
   ATP + CoA + Octadecanoate (n-C18:0) -> AMP + Diphosphate + Stearyl CoA n C180CoA  (cytoplasm)
   Genes: NEPG_02049-t26_1-p1
2. Fatty acid  CoA ligase  tetradecanoate (FACOAL140)
   ATP + CoA + Tetradecanoate (n-C14:0) -> AMP + Diphosphate + Tetradecanoyl-CoA (n-C14:0CoA)  (cytoplasm)
   Genes: NEPG_02049-t26_1-p1

Membrane Lipid Metabolism
1. Acetyl-CoA carboxylase (ACCOAC), EC 6.4.1.2
   Acetyl-CoA + ATP + Bicarbonate -> ADP + H+ + Malonyl CoA + Phosphate  (cytoplasm)
   Genes: NEPG_02343 or NEPG_02344-t26_1-p1

ROS Detoxification
1. Superoxide dismutase (SPODM), EC 1.15.1.1
   2 H+ + 2 Superoxide anion -> Hydrogen peroxide + O2  (cytoplasm)
   Genes: NEPG_02555-t26_1-p1

Sterol Metabolism
1. C 22 sterol desaturase  NADP (C22STDS)
   Ergosta 5 7 24 28 trienol + H+ + NADPH + O2 -> Ergosta 5 7 22 24 28 tetraen 3beta ol + 2 H2O + NADP+  (cytoplasm)
   Genes: NEPG_01163-t26_1-p1
2. Acyl CoAergosterol acyltransferase  yeast specific (ERGSTAT_SC)
   0.01 Ergosterol + 0.655 Hexadecenoyl-CoA (n-C16:1CoA) + 0.01 Hexacosanoyl CoA n C260CoA + 0.27 Octadecenoyl-CoA (n-C18:1CoA) + 0.02 Palmitoyl-CoA (n-C16:0CoA) + 0.03 Stearoyl-CoA (n-C18:0CoA) + 0.015 Tetradecanoyl-CoA (n-C14:0CoA) -> CoA + 0.01 Ergosterol ester yeast specific  (cytoplasm)
   Genes: NEPG_00221-t26_1-p1

Pyrimidine metabolism
1. DCMP deaminase (DCMPDA), EC 3.5.4.12
   DCMP + H2O + H+ -> DUMP + Ammonium  (cytoplasm)
   Genes: NEPG_01869-t26_1-p1
2. Nucleoside-triphosphatase (UTP) (NTP7), EC 3.1.3.2, 3.6.1.5, 3.6.1.39, 3.6.1.15
   H2O + UTP -> H+ + Phosphate + UDP  (cytoplasm)
   Genes: NEPG_00065-t26_1-p1

Riboflavin metabolism
1. 2 5 diamino 6 ribitylamino 4 3H  pyrimidinone 5  phosphate deaminase (DRTPPD)
   2 5 diamino 6 ribitylamino 4 3H pyrimidinone 5 phosphate + H2O + H+ -> 5-Amino-6-(5'-phosphoribitylamino)uracil + Ammonium  (cytoplasm)
   Genes: NEPG_02001-t26_1-p1

Fatty acid biosynthesis
1. Fatty acid  CoA ligase  octadecynoate (FACOAL182)
   ATP + CoA + Octadecadienoate n C182 -> AMP + Octadecynoyl CoA n C182CoA + Diphosphate  (cytoplasm)
   Genes: NEPG_02049-t26_1-p1

ORN transport
1. Ornithine transport via ABC system (ORNabc), EC 3.6.3.21
   ATP [cytoplasm] + H2O [cytoplasm] + Ornithine [extracellular] -> ADP [cytoplasm] + H+ [cytoplasm] + Ornithine [cytoplasm] + Phosphate [cytoplasm]
   Genes: NEPG_02576-t26_1-p1

Starch and sucrose metabolism
1. Alpha,alpha-trehalase (TREHe), EC 3.2.1.28
   H2O + Trehalose -> 2 D-Glucose  (extracellular)
   Genes: NEPG_00720-t26_1-p1
2. UDPglucose:D-glucose-6-phosphate 1-alpha-D-glucosyltransferase (UG6PGT), EC 2.4.1.15
   Alpha-D-glucose 6 phosphate + UDPglucose -> H+ + Alpha,alpha'-Trehalose 6-phosphate + UDP  (cytoplasm)
   Genes: NEPG_00468-t26_1-p1

Lipid & Cell Wall Metabolism
1. AGAIAGT
   2,3-O-phytanyl-sn-glycero-1-phospho-myo-inositol + UDP-N-acetyl-D-glucosamine -> N-Acetyl-D-glucosaminyl archaetidylinositol + H+ + UDP  (cytoplasm)
   Genes: NEPG_01000-t26_1-p1
2. CDP-Diacylglycerol synthetase (Saureus) (DASYN_SA)
   CTP + H+ + 0.02 Phosphatidate (Saureus) -> 0.02 CDPdiacylglycerol (Saureus) + Diphosphate  (cytoplasm)
   Genes: NEPG_00119-t26_1-p1

Carbohydrates and related molecules
1. Arabinose reductase (ARABRr), EC 1.1.1.2, 1.1.1.21
   L-Arabinose + H+ + NADPH -> L Arabinitol + NADP+  (cytoplasm)
   Genes: NEPG_00568-t26_1-p1

Phosphate and sulfur
1. Sulfite reductase  NADPH2 (SULR_1), EC 1.8.1.2
   3 H2O + Hydrogen sulfide + 3 NADP+ -> 4 H+ + 3 NADPH + Sulfite  (cytoplasm)
   Genes: NEPG_01211-t26_1-p1

Glycine and Serine Metabolism
1. Glycine hydroxymethyltransferase, reversible (GHMT2r), EC 2.1.2.1
   L-Serine + 5,6,7,8-Tetrahydrofolate -> Glycine + H2O + 5,10-Methylenetetrahydrofolate  (cytoplasm)
   Genes: NEPG_02070-t26_1-p1

Methylglyoxal Metabolism
1. Hydroxyacylglutathione hydrolase (GLYOX), EC 3.1.2.6
   H2O + (R)-S-Lactoylglutathione -> Reduced glutathione + H+ + D-Lactate  (cytoplasm)
   Genes: NEPG_02608-t26_1-p1
2. Aldose reductase (methylglyoxal) (ALR2), EC 1.1.1.-
   H+ + Methylglyoxal + NADPH -> Acetol cytosol + NADP+  (cytoplasm)
   Genes: NEPG_00568-t26_1-p1

Nitrogen metabolism
1. Urea carboxylase (UREASE), EC 6.3.4.6
   ATP + Bicarbonate + Urea CH4N2O -> ADP + Allophanate + H+ + Phosphate  (cytoplasm)
   Genes: NEPG_02344-t26_1-p1
2. Allophanate hydrolase (ALPHNH), EC 3.5.1.54
   Allophanate + H2O + 3 H+ -> 2 CO2 + 2 Ammonium  (cytoplasm)
   Genes: NEPG_02344-t26_1-p1

Other Amino Acid Metabolism
1. Glycylpeptide N tetradecanoyltransferase (GLPT), EC 2.3.1.97
   Glycylpeptide + Tetradecanoyl-CoA (n-C14:0CoA) -> CoA + N Tetradecanoylglycylpeptide  (cytoplasm)
   Genes: NEPG_00333-t26_1-p1

Fructose and mannose metabolism
1. Mannose 1 phosphate guanylyltransferase (MAN1PT), EC 2.7.7.13
   GTP + H+ + D-Mannose 1-phosphate -> GDP-D-mannose + Diphosphate  (cytoplasm)
   Genes: NEPG_02059-t26_1-p1
2. D Fructose 1 phosphate D glyceraldehyde 3 phosphate lyase (FBA2), EC 4.1.2.13
   D-Fructose 1-phosphate -> Dihydroxyacetone phosphate + D-Glyceraldehyde  (cytoplasm)
   Genes: NEPG_01543

TCA cycle
1. Pyruvate carboxylase (PC), EC 6.4.1.1
   ATP + Bicarbonate + Pyruvate -> ADP + H+ + Oxaloacetate + Phosphate  (cytoplasm)
   Genes: NEPG_02344-t26_1-p1
2. Pyruvate dehydrogenase (dihydrolipoamide dehydrogenase) reversible (PDHcr), EC 1.8.1.4
   Dihydrolipoamide + NAD+ -> H+ + Lipoamide + NADH  (cytoplasm)
   Genes: NEPG_00402-t26_1-p1

Phospholipid Metabolism
1. Phospholipase B  phosphatidylcholine   yeast specific (PLBPC_SC)
   H2O + 0.005 Phosphatidylcholine yeast specific -> 0.02 Decanoate (n-C10:0) + 0.06 Dodecanoate (n-C12:0) + 0.5 Sn-Glycero-3-phosphocholine + H+ + 0.27 Hexadecanoate (n-C16:0) + 0.17 Hexadecenoate (n-C16:1) + 0.05 Octadecanoate (n-C18:0) + 0.24 Octadecenoate (n-C18:1) + 0.09 Octadecadienoate n C182 + 0.1 Tetradecanoate (n-C14:0)  (cytoplasm)
   Genes: NEPG_00166-t26_1-p1

Quinone Biosynthesis
1. HBZOPT6
   4-Hydroxybenzoate + All-trans-Octaprenyl diphosphate (5 repeating units) -> 3 Hexaprenyl 4 hydroxybenzoate + Diphosphate  (cytoplasm)
   Genes: NEPG_01475-t26_1-p1
2. OHPHM6n (OHPHM6nc)
   2-Octaprenyl-6-hydroxyphenol (5 repeating units) + S-Adenosyl-L-methionine -> 2-Octaprenyl-6-methoxyphenol (5 repeating units) + S-Adenosyl-L-homocysteine + H+  (cytoplasm)
   Genes: NEPG_00885-t26_1-p1

Butanoate metabolism
1. 3-HYDROXYBUTYRATE-DEHYDROGENASE-RXN (BDH), EC 1.1.1.30
   (R)-3-Hydroxybutanoate + NAD+ -> Acetoacetate + H+ + NADH  (cytoplasm)
   Genes: NEPG_01610-t26_1-p1

One carbon pool by folate
1. Folate reductase (FOLR2_1), EC 1.5.1.3
   Folate + H+ + NADPH -> 7,8-Dihydrofolate + NADP+  (cytoplasm)
   Genes: NEPG_02416-t26_1-p1
2. Dihydrofolate reductase (NAD+) (DHFR2i), EC 1.5.1.3
   7,8-Dihydrofolate + H+ + NADH -> NAD+ + 5,6,7,8-Tetrahydrofolate  (cytoplasm)
   Genes: NEPG_02416-t26_1-p1

Arginine and proline metabolism
1. Aminopeptidase (pro-gly) (AMPTASEPG)
   H2O + L-Prolinylglycine -> Glycine + L-Proline  (cytoplasm)
   Genes: NEPG_01658-t26_1-p1
2. Deoxyhypusine synthase  cytosolicmitochondrial (DXHPScmc)
   H2O + Ubiquinone 6 + Spermidine -> 1 3 Diaminopropane + 4-Aminobutanal + Ubiquinol 6  (cytoplasm)
   Genes: NEPG_01599-t26_1-p1

Anaplerotic Reactions
1. Inorganic diphosphatase (PPA), EC 3.6.1.1
   H2O + Diphosphate -> H+ + 2 Phosphate  (cytoplasm)
   Genes: NEPG_02164-t26_1-p1
2. Phosphoenolpyruvate carboxylase (PPC), EC 4.1.1.31
   CO2 + H2O + Phosphoenolpyruvate -> H+ + Oxaloacetate + Phosphate  (cytoplasm)

Biotin metabolism
1. Biotin acetyl CoA carboxylase ligase (BACCL), EC 6.3.4.11, 6.3.4.15, 6.3.4.10, 6.3.4.9, 6.2.1.11
   ATP + Biotin + H+ -> Biotinyl 5 AMP + Diphosphate  (cytoplasm)
   Genes: NEPG_00937-t26_1-p1

Valine, leucine, and isoleucine metabolism
1. 3-Methyl-2-oxobutanoate:lipoamide oxidoreductase(decarboxylating and acceptor-2-methylpropanoylating) (3M2OBLOXRD), EC 1.2.4.4
   3-Methyl-2-oxobutanoate + H+ + Lipoamide -> S-(2-Methylpropanoyl)-dihydrolipoamide + CO2  (cytoplasm)
   Genes: NEPG_02056-t26_1-p1

Lipid Metabolism
1. 3-Methyl-2-oxopentanoate:lipoamide oxidoreductase(decarboxylating and acceptor-2-methylpropanoylating) (3M2OPLOXRD), EC 1.2.4.4
   (S)-3-Methyl-2-oxopentanoate + H+ + Lipoamide -> S-(2-Methylbutanoyl)-dihydrolipoamide + CO2  (cytoplasm)
   Genes: NEPG_02056-t26_1-p1

Translation
1. Pseudouridylate synthase (PSUDS)
   2 H+ + Alpha-D-Ribose 5-phosphate + Uracil -> H2O + Pseudouridine 5 phosphate C9H11N2O9P  (cytoplasm)
   Genes: NEPG_02001-t26_1-p1

Central Metabolism
1. Glycerol-3-phosphate dehydrogenase (FAD) (G3PD), EC 1.1.5.3, 1.1.99.5
   FAD + Glycerol 3-phosphate -> Dihydroxyacetone phosphate + FADH2  (cytoplasm)
   Genes: NEPG_01778-t26_1-p1

Biosynthesis of unsaturated fatty acids
1. Stearoyl-CoA delta9-desaturase (COA1819ZD9DS), EC 1.14.19.1
   2 Ferrocytochrome b5 + 2 H+ + O2 + Stearoyl-CoA (n-C18:0CoA) -> 2 Ferricytochrome b5 + 2 H2O + (9Z)-octadecenoyl-coa  (cytoplasm)
   Genes: NEPG_00838-t26_1-p1

Selenoamino acid metabolism
1. Se-Adenosylselenohomocysteine hydrolase (SEAHCYSHYD_1), EC 3.3.1.1
   H2O + Se-Adenosylselenohomocysteine -> Adenosine + H+ + Selenohomocysteine  (cytoplasm)
   Genes: NEPG_00698-t26_1-p1
2. Selenite:ferredoxin oxidoreductase, cytosol (SELTORc), EC 1.8.7.1
   6 Reduced ferredoxin + Selenite -> 6 Oxidized ferredoxin + 3 H2O + 6 H+ + Selenide  (cytoplasm)

Alternate Carbon, Butanediol Metabolism
1. Acetoin dehydrogenase (ACTD2)
   R Acetoin + CoA + NAD+ -> Acetaldehyde + Acetyl-CoA + H+ + NADH  (cytoplasm)
   Genes: (NEPG_00402-t26_1-p1 and NEPG_02056-t26_1-p1) or NEPG_00281-t26_1-p1

TETRAHYDROBIOPTERIN METABOLISM
1. GTP 7,8-8,9-dihydrolase Folate biosynthesis EC:3.5.4.16 (r0777)
   2,5-Diaminopyrimidine nucleoside triphosphate + 4 H+ -> 2,5-Diamino-6-(5-triphosphoryl-3,4-trihydroxy-2-oxopentyl)- amino-4-oxopyrimidine  (cytoplasm)
   Genes: NEPG_00052

Vitamins and Cofactor Biosynthesis
1. Acyl Carrier Protein Synthase (ACPS), EC 3.6.1.-
   CoA + H2O -> 2 H+ + Pantetheine 4'-phosphate + Adenosine 3',5'-bisphosphate  (cytoplasm)
   Genes: NEPG_00108 or NEPG_00272 or NEPG_00668 or NEPG_01626 or NEPG_02034

Pentose and glucuronate interconversions
1. UDP-glucuronate glucuronohydrolase (UDPGNP), EC 2.4.1.17
   H2O + UDP-D-glucuronate -> D-Glucuronate + H+ + UDP  (cytoplasm)
   Genes: NEPG_01049

Asparagine metabolism
1. L asparaginase  extracellular (ASNNe), EC 3.5.1.1, 3.5.5.4, 3.5.1.38
   L-Asparagine + H2O -> L-Aspartate + Ammonium  (extracellular)
   Genes: NEPG_01556

Alanine and Aspartate Metabolism
1. L-asparaginase (ASNN), EC 3.5.1.1, 3.5.5.4, 3.5.1.38
   L-Asparagine + H2O -> L-Aspartate + Ammonium  (cytoplasm)
   Genes: NEPG_01556
2. E L-alanine-alpha-keto acid aminotransferase (ASPTA6), EC 2.6.1.12
   L-Alanine + Oxaloacetate -> L-Aspartate + Pyruvate  (cytoplasm)

Porphyrin and chlorophyll metabolism
1. Fe(II):oxygen oxidoreductase Porphyrin and chlorophyll metabolism EC:1.16.3.1 (r0016)
   4 Fe2+ + 4 H+ + O2 -> 4 Iron (Fe3+) + 2 H2O  (extracellular)
   Genes: NEPG_01664
2. Heme O monooxygenase  mitochondrial (HEMEOMOmc)
   Heme O C49H56FeN4O5 + NADH + O2 -> H2O + Heme A C49H55FeN4O6 + NAD+  (cytoplasm)
   Genes: NEPG_00345-t26_1-p1 and NEPG_00921-t26_1-p1

Inorganic Ion Transport and Metabolism
1. Ferroxidase (FEROc), EC 1.16.3.1
   4 Fe2+ + 4 H+ + O2 -> 4 Iron (Fe3+) + 2 H2O  (cytoplasm)
   Genes: NEPG_01664
2. Tungstate transport via ABC system (periplasm) (TUNGSabcppc), EC 3.6.3.55
   ATP [cytoplasm] + H2O [cytoplasm] + Tungstate [extracellular] -> ADP [cytoplasm] + H+ [cytoplasm] + Phosphate [cytoplasm] + Tungstate [cytoplasm]
   Genes: NEPG_02138-t26_1-p1

Threonine and Lysine Metabolism
1. Saccharopine dehydrogenase  NADP  L glutamate forming (SACCD1), EC 1.5.1.10, 1.5.1.9
   L 2 Aminoadipate 6 semialdehyde + L-Glutamate + H+ + NADPH -> H2O + NADP+ + L Saccharopine  (cytoplasm)
   Genes: NEPG_01953

NAD Metabolism
1. 5'-nucleotidase (NT5C), EC 3.1.3.5, 3.1.3.-
   H2O + Nicotinate D-ribonucleotide -> Nicotinate D-ribonucleoside + Phosphate  (cytoplasm)
   Genes: NEPG_02546

Fatty acid synthesis
1. Butyrate Coenzyme A Ligase (HMR_0180)
   ATP + CoA + Decanoate (n-C10:0) -> AMP + Decanoyl-CoA (n-C10:0CoA) + Diphosphate  (cytoplasm)

SUC transport
1. Sucrose transport in via ABC transport (SUCRabc)
   ATP [cytoplasm] + H2O [cytoplasm] + Sucrose [extracellular] -> ADP [cytoplasm] + H+ [cytoplasm] + Phosphate [cytoplasm] + Sucrose [cytoplasm]

Pyruvate metabolism;Glyoxylate metabolism
1. (FeFe)-hydrogenase, cytoplasm (HYDA), EC 1.12.7.2, 1.12.99.-
   2 Reduced ferredoxin -> 2 Oxidized ferredoxin + Hydrogen + 2 H+  (cytoplasm)

Glycolysis/Gluconeogensis/Butanoate metabolism
1. Acetolactate synthase (step 1) (ACLSa)
   H+ + Pyruvate + Thiamine diphosphate -> 2-(alpha-Hydroxyethyl)thiamine diphosphate + CO2  (cytoplasm)

Amino acids and related molecules
1. Gamma glutamyltransferase (GGTAe2), EC 3.4.19.13
   Reduced glutathione + H2O -> Cys Gly + L-Glutamate  (extracellular)

ATP-driven transport
1. L-arginine transport via ABC system (ARGabc), EC 3.6.3.21
   L-Arginine [extracellular] + ATP [cytoplasm] + H2O [cytoplasm] -> ADP [cytoplasm] + L-Arginine [cytoplasm] + H+ [cytoplasm] + Phosphate [cytoplasm]
2. L-lysine transport via ABC system (LYSabc), EC 3.6.3.21
   ATP [cytoplasm] + H2O [cytoplasm] + L-Lysine [extracellular] -> ADP [cytoplasm] + H+ [cytoplasm] + L-Lysine [cytoplasm] + Phosphate [cytoplasm]

Lysine metabolism
1. Saccharopine dehydrogenase (NAD, L-glutamate forming), mitochondrial (SACCD4mc), EC 1.5.1.10, 1.5.1.9
   H2O + NADP+ + L Saccharopine -> L 2 Aminoadipate 6 semialdehyde + L-Glutamate + H+ + NADPH  (cytoplasm)
   Genes: NEPG_01953

Alanine and aspartate metabolism;Nitrogen metabolism
1. Asparaginase (ASPSEc), EC 3.5.1.1, 3.5.5.4, 3.5.1.38
   L-Asparagine + H2O + H+ -> L-Aspartate + Ammonium  (cytoplasm)
   Genes: NEPG_01556

Carotenoid biosynthesis
1. Alpha-carotene hydroxylase (alpha-cryptoxanthin forming) (CHYA2c)
   Alpha-Carotene + H+ + NADPH + O2 -> Alpha-Cryptoxanthin + H2O + NADP+  (cytoplasm)
   Genes: NEPG_02344-t26_1-p1
2. Zeinoxanthin hydroxylase (ZHYc), EC 1.14.99.45
   H+ + NADPH + O2 + Zeinoxanthin -> H2O + Lutein + NADP+  (cytoplasm)
   Genes: NEPG_02344-t26_1-p1

Murein Recycling
1. Murein L,D-endopeptidase (murein3px3p) (periplasm) (MLDEP1ppc)
   H2O + Two disacharide linked murein units, tripeptide crosslinked tripeptide (A2pm->A2pm) (middle of chain) -> Two linked disacharide tripeptide murein units (uncrosslinked, middle of chain)  (extracellular)
   Genes: NEPG_01698-t26_1-p1
2. Murein L,D-endopeptidase (murein5px3p) (periplasm) (MLDEP2ppc)
   H2O + Two disacharide linked murein units, pentapeptide corsslinked tripeptide (A2pm->A2pm) (middle of chain) -> Two linked disacharide pentapeptide and tripeptide murein units (uncrosslinked, middle of chain)  (extracellular)
   Genes: NEPG_01698-t26_1-p1

Phenylalanine, tyrosine and tryptophan biosynthesis
1. N-(5-Phospho-D-ribosyl)anthranilate:pyrophosphate phosphoribosyl-transferase (ANTPPTc), EC 2.4.2.18
   Anthranilate + 5-Phospho-alpha-D-ribose 1-diphosphate -> H+ + Diphosphate + N-(5-Phospho-D-ribosyl)anthranilate  (cytoplasm)
   Genes: NEPG_00790

Carbon fixation
1. Sedoheptulose 1,7-bisphosphate D-glyceraldehyde-3-phosphate-lyase (FBA3hic), EC 4.1.2.13
   Dihydroxyacetone phosphate + D-Erythrose 4-phosphate -> Sedoheptulose 1,7-bisphosphate  (cytoplasm)
   Genes: NEPG_01543-t26_1-p1

Transport, ABC system
1. Urea transport via ABC system (periplasm) (UREAabcppc)
   ATP [cytoplasm] + H2O [cytoplasm] + Urea CH4N2O [extracellular] -> ADP [cytoplasm] + H+ [cytoplasm] + Phosphate [cytoplasm] + Urea CH4N2O [cytoplasm]
   Genes: NEPG_02576-t26_1-p1

Glycolysis / Gluconeogenesis;Alanine and aspartate metabolism
1. Pyruvate dehydrogenase (lipoamide), chloroplast irreversible (PDHam2hic), EC 1.2.4.1
   2-(alpha-Hydroxyethyl)thiamine diphosphate + Lipoamide -> S-Acetyldihydrolipoamide + Thiamine diphosphate  (cytoplasm)
   Genes: NEPG_00402-t26_1-p1 and NEPG_02056-t26_1-p1

Membrane bioenergetics
1. Cytochrome c reductase  menaquinol 7 3 protons (CYOR3m)
   2 Ferricytochrome c C42H50FeN8O6S2 [cytoplasm] + H+ [cytoplasm] + Menaquinol 7 [cytoplasm] -> 2 Ferrocytochrome c C42H50FeN8O6S2 [cytoplasm] + 3 H+ [extracellular] + Menaquinone 7 [cytoplasm]
2. Cytochrome c oxidase  He   2 (CYOO3), EC 1.9.3.1
   2 Ferrocytochrome c C42H50FeN8O6S2 [cytoplasm] + 6 H+ [cytoplasm] + 0.5 O2 [cytoplasm] -> 2 Ferricytochrome c C42H50FeN8O6S2 [cytoplasm] + H2O [cytoplasm] + 4 H+ [extracellular]

Amino acid metabolism: Cysteine and Methionine metabolism
1. Ferredoxin-sulfite reductase (SULR_2)
   6 Reduced ferredoxin + 7 H+ + Sulfite -> 6 Oxidized ferredoxin + 3 H2O + Hydrogen sulfide  (cytoplasm)

Pyridoxine Metabolism
1. Pyridoxal oxidase (PYDXO), EC 1.4.3.5
   2 H2O + Ammonium + 0.5 O2 + Pyridoxal -> 2 Hydrogen peroxide + Pyridoxamine  (cytoplasm)

Glucan Metabolism
1. Glucan hydrolysis by beta-1,4- and beta-1,3 glucosidase (GLS2)
   Beta-1,3/1,4-glucan (Barley, n=6, Glc beta1->3,4 Glc) + 5 H2O -> 6 D-Glucose  (cytoplasm)
2. Glucan hydrolysis by beta-1,4- and beta-1,3 glucosidase (GLS2e)
   Beta-1,3/1,4-glucan (Barley, n=1500, Glc beta1->3,4 Glc) + 249 H2O -> 250 Beta-1,3/1,4-glucan (Barley, n=6, Glc beta1->3,4 Glc)  (extracellular)

Vitamin B6 metabolism
1. Pyridoxamine-pyruvic transaminase (PDYXPT_c)
   Pyridoxamine + Pyruvate -> L-Alanine + Pyridoxal  (cytoplasm)
2. Pyridoxamine:oxygen oxidoreductase (deaminating) (PYDXO_1), EC 1.4.3.5
   H2O + O2 + Pyridoxamine -> Hydrogen peroxide + Ammonium + Pyridoxal  (cytoplasm)

Pyruvate metabolism;CO2 fixation
1. Pyruvate synthase (PYRShic), EC 1.2.7.1, 1.2.7.11
   CoA + 2 Oxidized ferredoxin + 3 H+ + Pyruvate -> Acetyl-CoA + CO2 + 2 Reduced ferredoxin  (cytoplasm)

Secondary transporters
1. HMR 3951 (HMR_3951)
   Sodium [cytoplasm] + Sulfite [cytoplasm] -> Sodium [extracellular] + Sulfite [extracellular]